C4 photosynthetic carbon assimilation cycle, PEPCK type in Prevotella sp.
Subsystem of Prevotella_sp._TF2-5_[PrespTF25_FD]-draft (thh32/MiMiC2), a genome-scale metabolic model of Prevotella sp.. It holds 10 reactions and 4 genes.

1. (S)-Malate:NADP+ oxidoreductase(oxaloacetate-decarboxylating), EC 1.1.1.40
   NADP + L-Malate => CO2 + NADPH + Pyruvate  (cytosol)
   Genes: scaffold00006_31007_33286

2. L-Alanine:2-oxoglutarate aminotransferase, EC 2.6.1.2
   2-Oxoglutarate + L-Alanine <=> L-Glutamate + Pyruvate  (cytosol)
   Genes: scaffold00010_125395_126534

3. L-Aspartate:2-oxoglutarate aminotransferase, EC 2.6.1.1
   2-Oxoglutarate + L-Aspartate <=> L-Glutamate + Oxaloacetate  (cytosol)
   Genes: scaffold00003_276775_275585

4. L-Phenylalanine:2-oxoglutarate aminotransferase, EC 2.6.1.1, 2.6.1.57, 2.6.1.27
   2-Oxoglutarate + L-Phenylalanine <=> L-Glutamate + Phenylpyruvate  (cytosol)
   Genes: scaffold00003_276775_275585

5. L-Tyrosine:2-oxoglutarate aminotransferase, EC 2.6.1.1
   2-Oxoglutarate + L-Tyrosine <=> L-Glutamate + p-hydroxyphenylpyruvate  (cytosol)
   Genes: scaffold00003_276775_275585

6. L-Cysteine:2-oxoglutarate aminotransferase, EC 2.6.1.1
   2-Oxoglutarate + L-Cysteine <=> L-Glutamate + Mercaptopyruvate  (cytosol)
   Genes: scaffold00003_276775_275585

7. L-Cysteate:2-oxoglutarate aminotransferase, EC 2.6.1.1
   2-Oxoglutarate + L-Cysteate <=> L-Glutamate + 3-Sulfopyruvate  (cytosol)
   Genes: scaffold00003_276775_275585

8. 3-Sulfino-L-alanine:2-oxoglutarate aminotransferase, EC 2.6.1.1
   2-Oxoglutarate + 3-Sulfinoalanine <=> L-Glutamate + 3-Sulfinopyruvate  (cytosol)
   Genes: scaffold00003_276775_275585

9. L-erythro-4-Hydroxyglutamate:2-oxoglutarate aminotransferase, EC 2.6.1.1
   2-Oxoglutarate + (2S,4R)-2-amino-4-hydroxypentanedioate <=> L-Glutamate + (2R)-2-hydroxy-4-oxopentanedioate  (cytosol)
   Genes: scaffold00003_276775_275585

10. oxaloacetate carboxy-lyase (pyruvate-forming), EC 1.1.1.40
   H+ + Oxaloacetate => CO2 + Pyruvate  (cytosol)
   Genes: scaffold00002_110465_109389 or scaffold00006_31007_33286